One subsystem of CG (cumbof/muODE), a genome-scale metabolic model of an organism or community that the file does not name: 8 reactions and 5 genes.

1. L-Arginine iminohydrolase, EC 3.5.3.6
   H2O + L-Arginine -> NH3 + Citrulline  (cytosol)
   Genes: CP102272_1_519

2. Carbamoyl-phosphate:L-ornithine carbamoyltransferase, EC 2.1.3.3
   Carbamoylphosphate + Ornithine -> Phosphate + H+ + Citrulline  (cytosol)
   Genes: CP102272_1_3926 or CP102272_1_520

3. trans-4-Hydroxy-L-proline:NAD+ 5-oxidoreductase, EC 1.5.1.2
   NAD + trans-4-Hydroxy-L-proline -> 2 H+ + NADH + 3-Hydroxy-L-1-pyrroline-5-carboxylate  (cytosol)
   Genes: CP102272_1_2038 or CP102272_1_4700

4. trans-4-Hydroxy-L-proline:NADP+ 5-oxidoreductase, EC 1.5.1.2
   NADP + trans-4-Hydroxy-L-proline -> 2 H+ + NADPH + 3-Hydroxy-L-1-pyrroline-5-carboxylate  (cytosol)
   Genes: CP102272_1_2038 or CP102272_1_4700

5. L-glutamate 5-semialdehyde dehydratase (spontaneous)
   L-Glutamate5-semialdehyde -> H2O + H+ + 1-Pyrroline-5-carboxylate  (cytosol)

6. L-Proline:NAD+ 5-oxidoreductase, EC 1.5.1.2
   2 H+ + NADH + 1-Pyrroline-5-carboxylate -> NAD + L-Proline  (cytosol)
   Genes: CP102272_1_2038 or CP102272_1_4700

7. proline oxidase, EC 1.5.1.2
   L-Proline + Ubiquinone-8 -> H+ + 1-Pyrroline-5-carboxylate + Ubiquinol-8  (cytosol)
   Genes: CP102272_1_2038 or CP102272_1_4700

8. L-Proline:NADP+ 5-oxidoreductase, EC 1.5.1.2
   2 H+ + NADPH + 1-Pyrroline-5-carboxylate -> NADP + L-Proline  (cytosol)
   Genes: CP102272_1_2038 or CP102272_1_4700

Subsystem: PWY-8187